phenylethanol biosynthesis in Phaeodactylum tricornutum
Subsystem of 16bestgem Phaeodactylum tricornutum, a genome-scale metabolic model of Phaeodactylum tricornutum. It holds 3 reactions and 18 genes.

- L-phenylalanine + H+ → 2-phenylethylamine + CO2 in the cytosol. L-Phenylalanine carboxy-lyase, encoded by PHATRDRAFT_17671.
- 2-phenylethylamine + dioxygen + H2O → phenylacetaldehyde + ammonium + hydrogen peroxide in the cytosol. phenylethylamine oxidase, encoded by (PHATRDRAFT_12808) or (PHATRDRAFT_17914) or (PHATRDRAFT_54119) or (PHATRDRAFT_47887) or (PHATR_10438 and PHATRDRAFT_15806 and PHATRDRAFT_43187 and PHATRDRAFT_54051) or (PHATRDRAFT_47005).
- 2-phenylethanol + NAD+ ⇌ H+ + phenylacetaldehyde + NADH in the cytosol. Phenylethylalcohol:NAD+ oxidoreductase, encoded by (PHATRDRAFT_17427) or (PHATRDRAFT_51114 and PHATRDRAFT_21608) or (PHATRDRAFT_19835) or (PHATRDRAFT_52208 and PHATRDRAFT_30246) or (PHATRDRAFT_19659) or (PHATRDRAFT_52208) or (PHATRDRAFT_48469).

Genes: PHATRDRAFT_17671, PHATRDRAFT_12808, PHATRDRAFT_17914, PHATRDRAFT_54119, PHATRDRAFT_47887, PHATR_10438, PHATRDRAFT_15806, PHATRDRAFT_43187, PHATRDRAFT_54051, PHATRDRAFT_47005, PHATRDRAFT_17427, PHATRDRAFT_51114, PHATRDRAFT_21608, PHATRDRAFT_19835, PHATRDRAFT_52208, PHATRDRAFT_30246, PHATRDRAFT_19659, PHATRDRAFT_48469